Path2Models BMID000000141870: Reactions with no subsystem (part 1 of 5)
Organism: Bacillus cellulosilyticus (strain ATCC 21833 / DSM 2522 / FERM P-1141 / JCM 9156 / N-4)
696 reactions and 541 genes.

1. Cystathionine L-homocysteine-lyase (deaminating) (MNXR14767_i), EC 4.4.1.8
   H2O + cystathionine <=> homocysteine zwitterion + NH4(+) + pyruvate  (intracellular)
   Genes: Bcell_3346
   KEGG R01285

2. MNXR2930_i, EC 2.1.1.10
   H(+) + 2 L-methionine zwitterion <=> S-methyl-L-methionine zwitterion + homocysteine zwitterion  (intracellular)
   Genes: MetaCyc_GHTT_3433_MONOMER

3. MNXR21402_i
   N-acetylmuramoyl-L-alanyl-D-isoglutaminyl-N-(β-D-asparatyl)-L-lysyl-D-alanine-diphosphoundecaprenyl-N-acetylglucosamine + NH4(+) <=> N-acetylmuramoyl-L-alanyl-D-isoglutaminyl-N-(β-D-asparaginyl)-L-lysyl-D-alanine-diphosphoundecaprenyl-N-acetylglucosamine + H2O  (intracellular)

4. MNXR62355_i, EC 2.4.1.129
   H(+) + a peptidoglycan dimer (tetrapeptide) + Undecaprenyl diphosphate <=> 2 N-acetylmuramoyl-L-alanyl-D-isoglutaminyl-N-(β-D-asparaginyl)-L-lysyl-D-alanine-diphosphoundecaprenyl-N-acetylglucosamine  (intracellular)
   Genes: MetaCyc_GHTT_1428_MONOMER or MetaCyc_GHTT_1543_MONOMER or MetaCyc_GHTT_1988_MONOMER or MetaCyc_GHTT_2681_MONOMER or MetaCyc_GHTT_2682_MONOMER or MetaCyc_GHTT_3354_MONOMER or MetaCyc_GHTT_4235_MONOMER

5. MNXR21404_i
   H(+) + N-acetylmuramoyl-L-alanyl-D-glutamyl-L-lysyl-D-alanine-diphosphoundecaprenyl-N-acetylglucosamine + NH4(+) <=> H(+) + N-acetylmuramoyl-L-alanyl-D-isoglutaminyl-L-lysyl-D-alanyl-diphosphoundecaprenyl-N-acetylglucosamine + H2O  (intracellular)

6. MNXR21403_i, EC 6.3.1.12
   H(+) + N-acetylmuramoyl-L-alanyl-D-isoglutaminyl-N-(β-D-asparatyl)-L-lysyl-D-alanine-diphosphoundecaprenyl-N-acetylglucosamine + ADP + phosphate <=> N-acetylmuramoyl-L-alanyl-D-isoglutaminyl-L-lysyl-D-alanyl-diphosphoundecaprenyl-N-acetylglucosamine + ATP + D-aspartate(1-)  (intracellular)

7. N-carbamoyl-L-amino acid amidohydrolase (MNXR16285_i), EC 3.5.1.87
   CO(2) + NH4(+) + an L-amino acid <=> N-carbamoyl-L-amino acid + H2O  (intracellular)
   Genes: MetaCyc_GHTT_3851_MONOMER
   KEGG R05782

8. MNXR21397_i, EC 6.3.1.-
   H(+) + diphosphate(3-) + N-acetylmuramoyl-L-alanyl-D-isoglutaminyl-N-(β-D-asparaginyl)-L-lysyl-D-alanyl-D-alanine-diphosphoundecaprenyl-N-acetylglucosamine + AMP <=> N-acetylmuramoyl-L-alanyl-D-isoglutaminyl-N-(β-D-asparatyl)-L-lysyl-D-alanyl-D-alanine-diphosphoundecaprenyl-N-acetylglucosamine + NH4(+) + ATP  (intracellular)
   Genes: MetaCyc_GHTT_1843_MONOMER or MetaCyc_GHTT_3133_MONOMER or MetaCyc_GHTT_3703_MONOMER

9. L-glutamate:ferredoxin oxidoreductase (deaminating) (MNXR61343_i), EC 1.4.7.1
   3 H(+) + NH4(+) + 2 reduced ferredoxin + 2-oxoglutarate <=> 2 oxidized ferredoxin + H2O + L-glutamate  (intracellular)
   Genes: MetaCyc_GHTT_1030_MONOMER
   KEGG R10086

10. MNXR61480_i, EC 1.2.7.3
   CO(2) + 2 reduced ferredoxin + succinyl-CoA <=> CoA + 2 oxidized ferredoxin + 2-oxoglutarate  (intracellular)
   Genes: MetaCyc_GHTT_2505_MONOMER

11. 2-Oxoglutarate dehydrogenase complex (MNXR595_i), EC 1.2.1.52, 1.2.4.2, 1.8.1.4, 2.3.1.61
   CoA + 2-oxoglutarate + NAD(+) <=> NADH(2-) + CO(2) + succinyl-CoA(5-)  (intracellular)
   Genes: Bcell_1733 or Bcell_1958 or Bcell_1959 or Bcell_2424 or Bcell_2425 or Bcell_2665 or Bcell_3086
   KEGG R08549

12. 3-methyl-2-oxobutanoate:[dihydrolipoyllysine-residue (2-methylpropanoyl)transferase] lipoyllysine 2-oxidoreductase (decarboxylating, acceptor-2-methylpropanoylating) (MNXR48459_i), EC 1.2.4.4
   H(+) + 3-methyl-2-oxobutanoate + Enzyme N6-(lipoyl)lysine <=> CO(2) + [Dihydrolipoyllysine-residue (2-methylpropanoyl)transferase] S-(2-methylpropanoyl)dihydrolipoyllysine  (intracellular)
   Genes: Bcell_1734 or Bcell_1735
   KEGG R01701

13. (S)-3-Methyl-2-oxopentanoate:[dihydrolipoyllysine-residue (2-methylpropanoyl)transferase] lipoyllysine 2-oxidoreductase (decarboxylating, acceptor-2-methylpropanoylating) (MNXR48658_i), EC 1.2.4.4
   H(+) + (S)-3-methyl-2-oxovalerate + Enzyme N6-(lipoyl)lysine <=> CO(2) + [Dihydrolipoyllysine-residue (2-methylpropanoyl)transferase] S-(2-methylbutanoyl)dihydrolipoyllysine  (intracellular)
   Genes: Bcell_1734 or Bcell_1735
   KEGG R04225

14. 4-methyl-2-oxopentanoate:[dihydrolipoyllysine-residue (2-methylpropanoyl)transferase] lipoyllysine 2-oxidoreductase (decarboxylating, acceptor-2-methylpropanoylating) (MNXR48460_i), EC 1.2.4.4
   H(+) + 4-methyl-2-oxopentanoate + Enzyme N6-(lipoyl)lysine <=> CO(2) + [Dihydrolipoyllysine-residue (2-methylpropanoyl)transferase] S-(3-methylbutanoyl)dihydrolipoyllysine  (intracellular)
   Genes: Bcell_1734 or Bcell_1735
   KEGG R01702

15. pyruvate:NAD+ 2-oxidoreductase (CoA-acetylating) (MNXR4132_i), EC 1.2.1.-, 1.2.1.51, 1.2.4.1, 1.8.1.4, 2.3.1.12
   CoA + pyruvate + NAD(+) <=> NADH(2-) + CO(2) + acetyl-CoA(4-)  (intracellular)
   Genes: Bcell_0771 or Bcell_1733 or Bcell_2176 or Bcell_2177 or Bcell_2665 or Bcell_2666 or Bcell_2667 or Bcell_2668 or Bcell_3086 or MetaCyc_GHTT_2749_MONOMER
   KEGG R00209

16. Acetyl-CoA:carbon-dioxide ligase (ADP-forming) (MNXR48676_i), EC 6.4.1.2
   acetyl-CoA(4-) + Carboxybiotin-carboxyl-carrier protein <=> malonyl-CoA(5-) + Holo-[carboxylase]  (intracellular)
   Genes: Bcell_1710 or Bcell_1711 or Bcell_3226 or Bcell_3227
   KEGG R04386

17. biotin-carboxyl-carrier-protein:carbon-dioxide ligase (ADP-forming) (MNXR48675_i), EC 6.3.4.14
   ATP + bicarbonate + Holo-[carboxylase] <=> Carboxybiotin-carboxyl-carrier protein + ADP + phosphate  (intracellular)
   Genes: Bcell_1711 or Bcell_1710 or Bcell_3226 or Bcell_3227
   KEGG R04385

18. Tetrahydrosarcinapterin + Acetyl-CoA <=> 5-Methyl-H4SPT + CoA + CO (R10219_i), EC 2.3.1.-
   5,6,7,8-tetrahydrosarcinapterin + acetyl-CoA(4-) <=> 5-methyltetrahydrosarcinapterin(4-) + CoA + carbon monoxide(1+)  (intracellular)
   Genes: Bcell_2029
   KEGG R10219

19. MNXR19386_i, EC 2.3.1.180
   CoA + CO(2) + an acetoacetyl-[acp] <=> acetyl-CoA(4-) + a malonyl-[acp]  (intracellular)
   Genes: MetaCyc_GHTT_683_MONOMER or MetaCyc_GHTT_3008_MONOMER

20. MNXR61508_i, EC 2.3.1.41
   CO(2) + a 3-oxoacyl-[acp] + holo-[acyl-carrier protein] <=> a malonyl-[acp] + acyl-[acyl-carrier protein]  (intracellular)
   Genes: MetaCyc_GHTT_2964_MONOMER or MetaCyc_GHTT_3007_MONOMER

21. MNXR64038_i, EC 2.3.1.41
   a cis-docos-3-enoyl-[acp] + a malonyl-[acp] <=> a cis-delta5-3-oxo-C24:1-[acp] + CO(2) + holo-[acyl-carrier protein]  (intracellular)

22. MNXR64080_i, EC 1.1.1.100
   H(+) + a cis-delta5-3-oxo-C24:1-[acp] + NADPH <=> a cis-delta5-3-hydroxyC24:1-[acp] + NADP(+)  (intracellular)

23. MNXR62701_i
   H(+) + NADPH + selenodiglutathione(2-) <=> H(+) + NADP(+) + glutathione + glutathioselenol(1-)  (intracellular)

24. MNXR62703_i
   H(+) + NADPH + glutathioselenol(1-) <=> NADP(+) + glutathione + hydrogen selenide  (intracellular)

25. MNXR62674_i, EC 1.8.4.9
   3 H(+) + selenous acid + AMP + glutathione disulfide(2-) <=> 2 H(+) + adenosine 5'-phosphoselenate + 2 glutathione  (intracellular)

26. MNXR63158_i, EC 2.5.1.18
   glutathione + 4-hydroxynon-2-enal <=> 4-hydroxy-2-nonenal-glutathione conjugate  (intracellular)
   Genes: MetaCyc_GHTT_740_MONOMER

27. MNXR20437_i, EC 2.5.1.18
   glutathione + RX <=> HX + a glutathione-toxin conjugate  (intracellular)
   Genes: MetaCyc_GHTT_740_MONOMER

28. MNXR61974_i, EC 2.5.1.18
   H(+) + 2,4-dinitrophenyl-S-glutathione + Cl(-) <=> 1-chloro-2,4-dinitrobenzene + glutathione  (intracellular)
   Genes: MetaCyc_GHTT_740_MONOMER

29. MNXR23659_i, EC 2.3.2.2
   hypoglycin A + glutathione <=> hypoglycin B + L-cysteinylglycine  (intracellular)
   Genes: MetaCyc_GHTT_1018_MONOMER or MetaCyc_GHTT_1306_MONOMER or MetaCyc_GHTT_2369_MONOMER

30. MNXR63284_i, EC 1.1.1.36
   H(+) + NADPH + acetoacetyl-CoA <=> (R)-3-hydroxybutanoyl-CoA(4-) + NADP(+)  (intracellular)
   Genes: MetaCyc_GHTT_2619_MONOMER

31. MNXR22342_i, EC 1.1.1.145
   H(+) + NADPH + 3-[(3aS,4S,7aS)-7a-methyl-1,5-dioxo-octahydro-1H-inden-4-yl]propanoyl-CoA <=> 5-hydroxy-3-[(3aS,4S,5R,7aS)-7a-methyl-1,5-dioxo-octahydro-1H-inden-4-yl]propanoyl-CoA + NADP(+)  (intracellular)

32. MNXR62680_i, EC 1.3.99.-
   AH2 + (2E)-3-[(3aS,4S,5R,7aS)-5-hydroxy-7a-methyl-1-oxo-octahydro-1H-inden-4-yl]prop-2-enoyl-CoA <=> 5-hydroxy-3-[(3aS,4S,5R,7aS)-7a-methyl-1,5-dioxo-octahydro-1H-inden-4-yl]propanoyl-CoA + an oxidized electron acceptor  (intracellular)
   Genes: MetaCyc_GHTT_4223_MONOMER

33. succinate:acceptor oxidoreductase (MNXR56677_i), EC 1.3.99.1
   AH2 + fumarate(2-) <=> succinate(2-) + an oxidized electron acceptor  (intracellular)
   Genes: Bcell_3155 or Bcell_3156 or Bcell_3157 or MetaCyc_GHTT_3243_MONOMER or MetaCyc_GHTT_3244_MONOMER
   KEGG R00412

34. MNXR57578_i, EC 4.1.99.19
   2 H(+) + 2-iminoacetate + 5'-deoxyadenosine + L-methionine zwitterion + 4-methylphenol + an oxidized electron acceptor <=> S-adenosyl-L-methionine + AH2 + L-tyrosine zwitterion  (intracellular)
   Genes: MetaCyc_GHTT_806_MONOMER

35. MNXR62396_i, EC 1.97.1.-
   2 H2O + chlorite + an oxidized electron acceptor <=> H(+) + perchlorate + AH2  (intracellular)

36. Chlorite:acceptor oxidoreductase (MNXR57803_i), EC 1.97.1.1
   H(+) + H2O + chlorite + an oxidized electron acceptor <=> AH2 + chlorate  (intracellular)
   KEGG R03575

37. NADPH:acceptor oxidoreductase (MNXR56260_i), EC 1.6.99.1, 1.6.99.6
   H(+) + NADPH + an oxidized electron acceptor <=> AH2 + NADP(+)  (intracellular)
   Genes: MetaCyc_GHTT_755_MONOMER or MetaCyc_GHTT_864_MONOMER
   KEGG R00282

38. MNXR62055_i, EC 1.14.-.-
   H2O + 3-demethylubiquinol-8 + an oxidized electron acceptor <=> 5-methoxy-2-methyl-3-octaprenylhydroquinone + AH2 + dioxygen  (intracellular)

39. MNXR36762_i, EC 2.1.1.201
   H(+) + 5-methoxy-2-methyl-3-octaprenylhydroquinone + S-adenosyl-L-homocysteine <=> S-adenosyl-L-methionine + 6-methoxy-2-octaprenylhydroquinone  (intracellular)
   Genes: MetaCyc_GHTT_1938_MONOMER

40. MNXR36761_i, EC 1.14.13.-
   H2O + NADP(+) + 6-methoxy-2-octaprenylhydroquinone <=> H(+) + 2-methoxy-6-(all-trans-octaprenyl)phenol + dioxygen + NADPH  (intracellular)

41. MNXR63906_i, EC 1.10.3.-
   4 H(+) + 2 H2O + 2 L-glutamine residue <=> 4 H(+) + 2 an ubiquinol + dioxygen  (intracellular)
   Genes: MetaCyc_GHTT_288_MONOMER or MetaCyc_GHTT_2433_MONOMER or MetaCyc_GHTT_2434_MONOMER

42. MNXR62587_i, EC 1.10.3.10, 1.10.3.11
   5 H(+) + 2 H2O + 2 L-glutamine residue <=> 5 H(+) + 2 an ubiquinol + dioxygen  (intracellular)
   Genes: MetaCyc_GHTT_288_MONOMER or MetaCyc_GHTT_2433_MONOMER or MetaCyc_GHTT_2434_MONOMER

43. MNXR61449_i, EC 1.10.2.2
   2 a reduced c-type cytochrome + L-glutamine residue <=> an ubiquinol + 2 ferricytochrome c  (intracellular)

44. MNXR63948_i, EC 1.3.5.2, 1.3.99.11
   (S)-dihydroorotate + L-glutamine residue <=> an ubiquinol + orotate  (intracellular)
   Genes: MetaCyc_GHTT_852_MONOMER or MetaCyc_GHTT_2649_MONOMER

45. MNXR63900_i, EC 1.1.5.3
   L-glutamine residue + sn-glycerol 3-phosphate(2-) <=> an ubiquinol + glycerone phosphate  (intracellular)

46. MNXR62045_i, EC 1.6.5.3
   5 H(+) + NADH(2-) + L-glutamine residue <=> 4 H(+) + an ubiquinol + NAD(+)  (intracellular)
   Genes: MetaCyc_GHTT_1628_MONOMER or MetaCyc_GHTT_4165_MONOMER or MetaCyc_GHTT_4166_MONOMER or MetaCyc_GHTT_4167_MONOMER or MetaCyc_GHTT_4168_MONOMER or MetaCyc_GHTT_4169_MONOMER or MetaCyc_GHTT_4175_MONOMER or MetaCyc_GHTT_3510_MONOMER

47. MNXR61470_i, EC 1.5.5.1
   a reduced electron-transfer flavoprotein + L-glutamine residue <=> an ubiquinol + an oxidized electron-transfer flavoprotein  (intracellular)
   Genes: MetaCyc_GHTT_3473_MONOMER

48. MNXR63912_i, EC 1.6.5.3, 1.6.5.9
   H(+) + NADH(2-) + L-glutamine residue <=> an ubiquinol + NAD(+)  (intracellular)
   Genes: MetaCyc_GHTT_4169_MONOMER or MetaCyc_GHTT_4175_MONOMER

49. MNXR64189_i, EC 1.3.5.1
   succinate(2-) + L-glutamine residue <=> an ubiquinol + fumarate(2-)  (intracellular)
   Genes: MetaCyc_GHTT_3243_MONOMER

50. MNXR52112_i, EC 1.3.5.4
   succinate(2-) + a menaquinone <=> a menaquinol + fumarate(2-)  (intracellular)
   Genes: MetaCyc_GHTT_3244_MONOMER

51. MNXR52452_i, EC 1.1.5.4
   a menaquinol + oxaloacetate <=> a menaquinone + (S)-malate  (intracellular)
   Genes: MetaCyc_GHTT_4362_MONOMER

52. MNXR52141_i, EC 2.1.1.-, 2.1.1.163
   S-adenosyl-L-homocysteine + a menaquinone <=> a demethylmenaquinone + S-adenosyl-L-methionine  (intracellular)
   Genes: MetaCyc_GHTT_1938_MONOMER

53. S-adenosyl-L-methionine:fluoride adenosyltransferase (MNXR8095_i), EC 2.5.1.63
   5'-deoxy-5'-fluoroadenosine + L-methionine zwitterion <=> S-adenosyl-L-methionine + fluoride  (intracellular)
   KEGG R09637

54. MNXR6043_i, EC 2.1.1.107
   S-adenosyl-L-homocysteine + precorrin-2(7-) <=> S-adenosyl-L-methionine + precorrin-1(8-)  (intracellular)
   Genes: MetaCyc_GHTT_921_MONOMER

55. S-adenosyl-L-methionine:uroporphyrinogen-III C-methyltransferase (MNXR5475_i), EC 2.1.1.107
   H(+) + S-adenosyl-L-homocysteine + precorrin-1(8-) <=> S-adenosyl-L-methionine + uroporphyrinogen III(8-)  (intracellular)
   Genes: MetaCyc_GHTT_923_MONOMER or MetaCyc_GHTT_921_MONOMER
   KEGG R07237

56. MNXR5286_i, EC 2.1.1.107
   H(+) + 2 S-adenosyl-L-homocysteine + precorrin-2(7-) <=> 2 S-adenosyl-L-methionine + uroporphyrinogen III(8-)  (intracellular)
   Genes: MetaCyc_GHTT_921_MONOMER

57. MNXR19339_i, EC 2.1.1.100
   S-adenosyl-L-homocysteine + a protein c-terminal s-farnesyl-l-cysteine methyl ester <=> S-adenosyl-L-methionine + a protein c-terminal S-farnesyl-L-cysteine  (intracellular)
   Genes: MetaCyc_GHTT_452_MONOMER or MetaCyc_GHTT_3561_MONOMER

58. MNXR57577_i, EC 4.1.99.17
   3 H(+) + 5'-deoxyadenosine + formate + L-methionine zwitterion + 4-amino-2-methyl-5-phosphonatomethylpyrimidine(2-) + carbon monoxide <=> S-adenosyl-L-methionine + 5-amino-1-(5-phosphonato-D-ribosyl)imidazol-3-ium  (intracellular)
   Genes: MetaCyc_GHTT_3773_MONOMER

59. MNXR1632_i, EC 2.1.1.64
   H(+) + S-adenosyl-L-homocysteine + ubiquinol-8 <=> S-adenosyl-L-methionine + 3-demethylubiquinol-8  (intracellular)

60. MNXR23773_i, EC 2.1.1.163
   H(+) + menaquinol-10 + S-adenosyl-L-homocysteine <=> S-adenosyl-L-methionine + demethylmenaquinol-10  (intracellular)
   Genes: MetaCyc_GHTT_1938_MONOMER

61. MNXR23702_i, EC 2.1.1.163
   H(+) + menaquinol-9 + S-adenosyl-L-homocysteine <=> S-adenosyl-L-methionine + demethylmenaquinol-9  (intracellular)
   Genes: MetaCyc_GHTT_1938_MONOMER

62. MNXR23774_i, EC 2.1.1.163
   H(+) + menaquinol-11 + S-adenosyl-L-homocysteine <=> S-adenosyl-L-methionine + demethylmenaquinol-11  (intracellular)
   Genes: MetaCyc_GHTT_1938_MONOMER

63. MNXR61903_i, EC 2.1.1.80
   S-adenosyl-L-methionine + peptidyl-glutamate <=> a protein-L-glutamate--O5-methyl-ester + S-adenosyl-L-homocysteine  (intracellular)
   Genes: MetaCyc_GHTT_1944_MONOMER or MetaCyc_GHTT_2270_MONOMER

64. MNXR62022_i, EC 3.1.1.61
   methanol + peptidyl-glutamate <=> a protein-L-glutamate--O5-methyl-ester + H2O  (intracellular)
   Genes: MetaCyc_GHTT_2561_MONOMER

65. MNXR62488_i, EC 2.1.1.163
   H(+) + menaquinol-7 + S-adenosyl-L-homocysteine <=> S-adenosyl-L-methionine + demethylmenaquinol-7  (intracellular)
   Genes: MetaCyc_GHTT_1938_MONOMER

66. MNXR63708_i, EC 2.5.1.74
   H(+) + all-trans-Heptaprenyl diphosphate + 1,4-dihydroxy-2-naphthoate <=> diphosphate(3-) + CO(2) + demethylmenaquinol-7  (intracellular)

67. 2-oxoglutarate:[dihydrolipoyllysine-residue succinyltransferase]-lipoyllysine 2-oxidoreductase (decarboxylating, acceptor-succinylating) (MNXR48458_i), EC 1.2.4.2
   2 H(+) + 2-oxoglutarate + Enzyme N6-(lipoyl)lysine <=> CO(2) + [Dihydrolipoyllysine-residue succinyltransferase] S-succinyldihydrolipoyllysine  (intracellular)
   Genes: Bcell_1733 or Bcell_1958 or Bcell_1959 or Bcell_2424 or Bcell_2425 or Bcell_2665 or Bcell_3086
   KEGG R01700

68. RXN-13158.c (MNXR5662_i), EC 1.1.1.85
   NAD(+) + (2R,3S)-3-isopropylmalate(2-) <=> NADH(2-) + CO(2) + 4-methyl-2-oxopentanoate  (intracellular)
   Genes: Bcell_1393 or MetaCyc_GHTT_1459_MONOMER
   KEGG R10052

69. MNXR61998_i, EC 1.2.4.4
   H(+) + 4-methyl-2-oxopentanoate + an [apo BCAA dehydrogenase E2 protein] N6-lipoyl-L-lysine <=> a [apo BCAA dehydrogenase E2 protein] N6-S-[3-methylbutanoyl]dihydrolipoyl-L-lysine + CO(2)  (intracellular)
   Genes: MetaCyc_GHTT_1805_MONOMER

70. MNXR63793_i, EC 2.3.1.41
   H(+) + a hexanoyl-[acp] + malonyl-CoA <=> CoA + CO(2) + a 3-oxo-octanoyl-[acp]  (intracellular)
   Genes: MetaCyc_GHTT_2964_MONOMER or MetaCyc_GHTT_3007_MONOMER

71. MNXR37881_i, EC 2.3.1.41
   CO(2) + a 3-oxo-octanoyl-[acp] + holo-[acyl-carrier protein] <=> a malonyl-[acp] + a hexanoyl-[acp]  (intracellular)

72. MNXR64047_i, EC 2.3.1.41
   a cis-delta13-C32:1-[acp] + a malonyl-[acp] <=> a cis-delta15-3-oxo-C34:1-[acp] + CO(2) + holo-[acyl-carrier protein]  (intracellular)

73. MNXR64051_i, EC 1.1.1.100
   H(+) + a cis-delta15-3-oxo-C34:1-[acp] + NADPH <=> a cis-delta15-3-hydroxyC34:1-[acp] + NADP(+)  (intracellular)
   Genes: MetaCyc_GHTT_2619_MONOMER

74. NADPH2:quinone oxidoreductase (MNXR35716_i), EC 1.6.5.5
   a quinone + NADPH <=> NADP(+) + semiquinone  (intracellular)
   Genes: MetaCyc_GHTT_4362_MONOMER
   KEGG R02364

75. NADPH:quinone oxidoreductase (MNXR60400_i), EC 1.6.5.10, 1.6.5.2
   H(+) + a quinone + NADPH <=> a quinol + NADP(+)  (intracellular)
   Genes: MetaCyc_GHTT_755_MONOMER or MetaCyc_GHTT_864_MONOMER or MetaCyc_GHTT_4362_MONOMER
   KEGG R07359

76. MNXR37177_i, EC 1.1.5.4
   a quinone + (S)-malate <=> a quinol + oxaloacetate  (intracellular)
   Genes: MetaCyc_GHTT_1408_MONOMER or MetaCyc_GHTT_4362_MONOMER

77. citrate oxaloacetate-lyase (forming acetate from the pro-S carboxymethyl group of citrate) (MNXR1171_i), EC 4.1.3.6
   citrate <=> acetate + oxaloacetate  (intracellular)
   Genes: Bcell_3220
   KEGG R00362

78. O3-acetyl-L-serine:thiosulfate 2-amino-2-carboxyethyltransferase (reducing, L-cysteine-forming) (MNXR15807_i), EC 2.5.1.47, 2.5.1.49, 4.2.99.8
   H(+) + thioredoxin + trioxidosulfanidosulfate(1-) + O-acetyl-L-serine zwitterion <=> thioredoxin disulfide + acetate + L-cysteine zwitterion + HSO(3)(-)  (intracellular)
   Genes: Bcell_0073 or Bcell_3300 or Bcell_3348 or Bcell_3457
   KEGG R04859

79. O3-Acetyl-L-serine acetate-lyase (adding hydrogen sulfide) (MNXR15376_i), EC 2.5.1.47
   2 H(+) + acetate + L-selenocysteine zwitterion <=> H(+) + O-acetyl-L-serine zwitterion + hydrogen selenide  (intracellular)
   Genes: MetaCyc_GHTT_80_MONOMER or MetaCyc_GHTT_3388_MONOMER or MetaCyc_GHTT_3436_MONOMER or MetaCyc_GHTT_3565_MONOMER
   KEGG R03601

80. MNXR20754_i, EC 4.99.1.2
   H(+) + phenylmercury acetate <=> Hg(2+) + benzene + acetate  (intracellular)

81. O-acetyl-L-homoserine:methanethiol 3-amino-3-carboxypropyltransferase (MNXR585_i), EC 2.5.1.49, 4.2.99.10
   H(+) + acetate + L-methionine zwitterion <=> methanethiol + O-acetyl-L-homoserine zwitterion  (intracellular)
   Genes: MetaCyc_GHTT_3565_MONOMER
   KEGG R00651

82. RXN-14007
   1-methylthio-xylulose 5-phosphate: C6H11O7PS + 2 H(+) <=> 1-deoxy-D-xylulose 5-phosphate(2-) + methanethiol  (intracellular)

83. MNXR62620_i
   2 CO(2) + methanethiol + ethene <=> 4-methylthio-2-oxobutanoate + hydroxyl  (intracellular)

84. MNXR62621_i
   H(+) + Fe(2+) + hydrogen peroxide <=> Fe(3+) + H2O + hydroxyl  (intracellular)

85. MNXR62372_i
   H(+) + 8-oxo-dGTP <=> dGTP(3-) + hydroxyl  (intracellular)

86. MNXR62371_i
   H(+) + 8-oxo-GTP <=> GTP + hydroxyl  (intracellular)

87. MNXR24366_i
   H2O + dGTP(3-) + an oxidized flavodoxin <=> a reduced flavodoxin + GTP  (intracellular)

88. MNXR24365_i
   H2O + dATP + an oxidized flavodoxin <=> ATP + a reduced flavodoxin  (intracellular)

89. MNXR24363_i
   H2O + dCTP(3-) + an oxidized flavodoxin <=> a reduced flavodoxin + CTP(3-)  (intracellular)

90. MNXR24364_i
   H2O + an oxidized flavodoxin + dUTP(3-) <=> UTP (3-) + a reduced flavodoxin  (intracellular)

91. MNXR49917_i, EC 1.97.1.4
   S-adenosyl-L-methionine + a reduced flavodoxin + a [formate C acetyltransferase]-glycine <=> a [formate C acetyltransferase]-glycin -2-yl radical + a flavodoxin semiquinone + 5'-deoxyadenosine + L-methionine zwitterion  (intracellular)
   Genes: MetaCyc_GHTT_817_MONOMER or MetaCyc_GHTT_2049_MONOMER

92. MNXR20781_i, EC 1.97.1.-
   S-adenosyl-L-methionine + an inactive ribonucleoside triphosphate reductase <=> an active ribonucleoside triphosphate reductase + 5'-deoxyadenosine + L-methionine zwitterion  (intracellular)
   Genes: MetaCyc_GHTT_4297_MONOMER

93. MNXR63990_i, EC 2.8.1.8
   2 5'-deoxyadenosine + 2 L-methionine zwitterion + a [lipoyl-carrier protein] N6-lipoyl-L-lysine <=> 2 S-adenosyl-L-methionine + a [lipoyl-carrier protein] N6-octanoyl-L-lysine + 2 hydrogen sulfide  (intracellular)
   Genes: MetaCyc_GHTT_3529_MONOMER

94. MNXR63989_i, EC 2.3.1.181
   an octanoyl-[acp] + lipoylprotein <=> a [lipoyl-carrier protein] N6-octanoyl-L-lysine + holo-[acyl-carrier protein]  (intracellular)

95. MNXR63877_i
   ATP + octanoate + lipoylprotein <=> diphosphate(3-) + AMP + a [lipoyl-carrier protein] N6-octanoyl-L-lysine  (intracellular)

96. MNXR63935_i, EC 2.5.1.75
   Dimethylallyl diphosphate + polynucleotide <=> diphosphate(3-) + a tRNA containing N6-dimethylallyladenosine  (intracellular)
   Genes: MetaCyc_GHTT_2494_MONOMER

97. CTP:N-acylneuraminate cytidylyltransferase (MNXR57146_i), EC 2.7.7.43
   diphosphate(3-) + CMP-N-acyl-beta-neuraminate <=> N-acylneuraminate + CTP(3-)  (intracellular)
   Genes: MetaCyc_GHTT_3717_MONOMER
   KEGG R02599

98. MNXR63849_i, EC 2.7.7.43
   H(+) + diphosphate(3-) + CMP-N-acetyl-beta-neuraminate <=> CTP(3-) + N-acetylneuraminate  (intracellular)

99. MNXR62044_i, EC 2.5.1.56
   H2O + N-acetyl-alpha-D-mannosamine + phosphoenolpyruvate <=> phosphate + N-acetylneuraminate  (intracellular)
   Genes: MetaCyc_GHTT_3715_MONOMER

100. MNXR63932_i, EC 2.7.7.41
   H(+) + a 1,2-diacylglycerol-3-phosphate + CTP(3-) <=> diphosphate(3-) + a CDP-2,3,4-saturated-diacylglycerol  (intracellular)
   Genes: MetaCyc_GHTT_2546_MONOMER or MetaCyc_GHTT_2868_MONOMER

101. Deoxynucleoside triphosphate:DNA deoxynucleotidyltransferase (MNXR59141_i), EC 2.7.7.31, 2.7.7.49, 2.7.7.7
   2'-deoxyribonucleoside triphosphate + DNA <=> diphosphate(3-) + DNA  (intracellular)
   Genes: MetaCyc_GHTT_1424_MONOMER or MetaCyc_GHTT_1679_MONOMER or MetaCyc_GHTT_1879_MONOMER or MetaCyc_GHTT_2043_MONOMER or MetaCyc_GHTT_2873_MONOMER or MetaCyc_GHTT_2974_MONOMER or MetaCyc_GHTT_27_MONOMER or MetaCyc_GHTT_39_MONOMER or MetaCyc_GHTT_1645_MONOMER or MetaCyc_GHTT_2542_MONOMER or MetaCyc_GHTT_3302_MONOMER or MetaCyc_GHTT_2_MONOMER or MetaCyc_GHTT_1821_MONOMER or MetaCyc_GHTT_1839_MONOMER or MetaCyc_GHTT_1979_MONOMER or MetaCyc_GHTT_3318_MONOMER
   KEGG R00379

102. MNXR61738_i, EC 3.2.2.21
   DNA + an alkylated nucleobase <=> an alkylated DNA + H2O  (intracellular)
   Genes: MetaCyc_GHTT_926_MONOMER

103. MNXR61655_i, EC 3.1.26.4
   H2O + a RNA-DNA hybrid <=> DNA + a nucleoside monophosphate  (intracellular)
   Genes: MetaCyc_GHTT_2285_MONOMER or MetaCyc_GHTT_2880_MONOMER or MetaCyc_GHTT_2600_MONOMER

104. RXN0-7023
   RNase R degradation substrate RNA: + H2O <=> a nucleoside monophosphate + a diribonucleotide:  (intracellular)
   Genes: MetaCyc_GHTT_3621_MONOMER

105. MNXR36848_i, EC 3.1.13.1
   a nucleoside monophosphate <=> RNase II degradation substrate mRNA  (intracellular)
   Genes: MetaCyc_GHTT_4355_MONOMER

106. MNXR37998_i, EC 3.1.13.1
   a tRNA precursor with a 5' extension and a long 3' trailer <=> a tRNA precursor with a 5' extension and a short 3' extension + a nucleoside monophosphate  (intracellular)
   Genes: MetaCyc_GHTT_4355_MONOMER

107. MNXR19665_i, EC 3.1.26.5
   a tRNA precursor with a 5' extension and a short 3' extension <=> a single-stranded RNA + a tRNA precursor with a short 3' extension  (intracellular)
   Genes: MetaCyc_GHTT_4355_MONOMER or MetaCyc_GHTT_4444_MONOMER

108. MNXR19663_i, EC 3.1.26.3
   RNase III mRNA processing substrate <=> RNase III processing product mRNA + 2 a single-stranded RNA  (intracellular)
   Genes: MetaCyc_GHTT_120_MONOMER or MetaCyc_GHTT_4355_MONOMER or MetaCyc_GHTT_2617_MONOMER

109. MNXR19661_i, EC 3.1.26.12
   RNase E degradation substrate mRNA <=> a single-stranded RNA  (intracellular)
   Genes: MetaCyc_GHTT_4355_MONOMER

110. MNXR24321_i, EC 3.1.26.12
   RNase E mRNA processing substrate <=> RNase E processing product mRNA + a single-stranded RNA  (intracellular)
   Genes: MetaCyc_GHTT_4355_MONOMER

111. MNXR24322_i, EC 3.1.26.12
   5S rRNA + 2 a single-stranded RNA <=> 9S rRNA  (intracellular)
   Genes: MetaCyc_GHTT_4355_MONOMER

112. MNXR24308_i, EC 3.1.26.5
   a tRNA precursor with a 5' extension <=> a single-stranded RNA + an uncharged tRNA  (intracellular)
   Genes: MetaCyc_GHTT_4355_MONOMER

113. MNXR24323_i, EC 3.1.26.12
   RNase G degradation substrate mRNA <=> 2 a single-stranded RNA  (intracellular)
   Genes: MetaCyc_GHTT_4355_MONOMER

114. MNXR38002_i, EC 3.1.13.5
   a tRNA precursor with a short 3' extension <=> an uncharged tRNA + a nucleoside monophosphate  (intracellular)

115. MNXR38000_i, EC 2.7.7.56
   ribonucleoside diphosphate + an uncharged tRNA <=> a tRNA precursor with a short 3' extension + phosphate  (intracellular)
   Genes: MetaCyc_GHTT_3235_MONOMER

116. MNXR38001_i, EC 3.1.13.5
   a tRNA precursor with a 5' extension and a short 3' extension <=> a tRNA precursor with a 5' extension + a nucleoside monophosphate  (intracellular)

117. MNXR37944_i, EC 3.1.13.1
   a tRNA precursor with a 5' extension and a long 3' trailer <=> a tRNA precursor with a 5' extension + a nucleoside monophosphate  (intracellular)
   Genes: MetaCyc_GHTT_4355_MONOMER

118. MNXR37999_i, EC 2.7.7.56
   ribonucleoside diphosphate + a tRNA precursor with a 5' extension <=> a tRNA precursor with a 5' extension and a short 3' extension + phosphate  (intracellular)
   Genes: MetaCyc_GHTT_3235_MONOMER

119. MNXR24313_i, EC 3.1.26.12
   a polycistronic tRNA precursor <=> a tRNA precursor with a 5' extension and a short 3' extension + a polycistronic tRNA precursor  (intracellular)
   Genes: MetaCyc_GHTT_4355_MONOMER

120. MNXR24306_i, EC 3.1.26.12
   a polycistronic tRNA precursor <=> a polycistronic tRNA precursor + a tRNA precursor with a 5' extension and a long 3' trailer  (intracellular)
   Genes: MetaCyc_GHTT_4355_MONOMER

121. MNXR61637_i, EC 3.1.11.6
   H2O + single-stranded DNA <=> a single-stranded oligodeoxyribonucleotide + a nucleoside monophosphate  (intracellular)
   Genes: MetaCyc_GHTT_1786_MONOMER or MetaCyc_GHTT_1787_MONOMER

122. MNXR36946_i, EC 3.6.1.19
   H2O + ribonucleoside triphosphate <=> H(+) + diphosphate(3-) + a nucleoside monophosphate  (intracellular)
   Genes: MetaCyc_GHTT_1968_MONOMER or MetaCyc_GHTT_3234_MONOMER

123. MNXR62054_i, EC 3.6.1.9
   H2O + a dinucleotide (nucleic acid) <=> 2 H(+) + 2 a nucleoside monophosphate  (intracellular)
   Genes: MetaCyc_GHTT_2852_MONOMER or MetaCyc_GHTT_3908_MONOMER

124. MNXR22341_i, EC 6.2.1.3
   diphosphate(3-) + AMP + 3-[(3aS,4S,7aS)-7a-methyl-1,5-dioxo-octahydro-1H-inden-4-yl]propanoyl-CoA <=> CoA + ATP + 9,17-dioxo-1,2,3,4,10,19-hexanorandrostan-5-oate  (intracellular)

125. MNXR63715_i, EC 2.5.1.39
   4-hydroxybenzoate + all-trans-Heptaprenyl diphosphate <=> diphosphate(3-) + 3-heptaprenyl-4-hydroxybenzoate  (intracellular)
   Genes: MetaCyc_GHTT_1939_MONOMER or MetaCyc_GHTT_2919_MONOMER

126. MNXR56197_i, EC 2.5.1.39
   H(+) + diphosphate(3-) + 3-decaprenyl-4-hydroxybenzoate <=> 4-hydroxybenzoate + all-trans-decaprenyl diphosphate  (intracellular)
   Genes: MetaCyc_GHTT_1939_MONOMER or MetaCyc_GHTT_2919_MONOMER